A KEGG organism pathway
Organism: Burkholderia thailandensis E444 (Prokaryotes > Bacteria > Betaproteobacteria > Burkholderia)
Projected from a reference pathway through KEGG orthologs, so not all of it need apply to this organism.

Reaction sequence 1:
1) Phosphoenolpyruvate + CO2 => Oxaloacetate. Orthophosphate + Oxaloacetate <=> H2O + Phosphoenolpyruvate + CO2 (R00345, EC 4.1.1.31). Catalysed by phosphoenolpyruvate carboxylase: BTJ_1552.
2) Oxaloacetate => (S)-Malate. (S)-Malate + NAD+ <=> Oxaloacetate + NADH + H+ (R00342, EC 1.1.1.37). Catalysed by malate dehydrogenase: mdh (BTJ_3528), mdh (BTJ_4982).

Reaction sequence 2 (genes listed for only part of it):
1) CO2 + D-Ribulose 1,5-bisphosphate => 3-Phospho-D-glycerate. Reaction R00024. No gene is listed for this step.
2) 3-Phospho-D-glycerate => 3-Phospho-D-glyceroyl phosphate. ATP + 3-Phospho-D-glycerate <=> ADP + 3-Phospho-D-glyceroyl phosphate (R01512, EC 2.7.2.3). Catalysed by phosphoglycerate kinase: BTJ_1763.
3) 3-Phospho-D-glyceroyl phosphate => D-Glyceraldehyde 3-phosphate. D-Glyceraldehyde 3-phosphate + Orthophosphate + NAD+ <=> 3-Phospho-D-glyceroyl phosphate + NADH + H+ (R01061, EC 1.2.1.12). Catalysed by glyceraldehyde 3-phosphate dehydrogenase (phosphorylating): gap (BTJ_2960).
4) D-Glyceraldehyde 3-phosphate <=> Glycerone phosphate (R01015, EC 5.3.1.1). Catalysed by triosephosphate isomerase (TIM): tpiA (BTJ_1350).
5) D-Glyceraldehyde 3-phosphate + Glycerone phosphate => D-Fructose 1,6-bisphosphate. D-Fructose 1,6-bisphosphate <=> Glycerone phosphate + D-Glyceraldehyde 3-phosphate (R01068, EC 4.1.2.13). Catalysed by fructose-bisphosphate aldolase, class II: fba (BTJ_1761).
6) D-Fructose 1,6-bisphosphate => D-Fructose 6-phosphate. D-Fructose 1,6-bisphosphate + H2O <=> D-Fructose 6-phosphate + Orthophosphate (R00762, EC 3.1.3.11). Catalysed by fructose-1,6-bisphosphatase I: BTJ_3370.
7) D-Fructose 6-phosphate + D-Glyceraldehyde 3-phosphate <=> D-Erythrose 4-phosphate + D-Xylulose 5-phosphate (R01067, EC 2.2.1.1). Catalysed by transketolase: tkt (BTJ_2959), BTJ_406, BTJ_407.
8) D-Erythrose 4-phosphate + Glycerone phosphate => Sedoheptulose 1,7-bisphosphate. Sedoheptulose 1,7-bisphosphate <=> Glycerone phosphate + D-Erythrose 4-phosphate (R01829, EC 4.1.2.13). Catalysed by fructose-bisphosphate aldolase, class II: fba.
9) From the product of step 7: D-Erythrose 4-phosphate + D-Fructose 6-phosphate => Sedoheptulose 7-phosphate + D-Glyceraldehyde 3-phosphate. Sedoheptulose 7-phosphate + D-Glyceraldehyde 3-phosphate <=> D-Erythrose 4-phosphate + D-Fructose 6-phosphate (R08575, EC 2.2.1.2). Catalysed by transaldolase: tal (BTJ_1450).
10) From the product of step 8: Sedoheptulose 1,7-bisphosphate => Sedoheptulose 7-phosphate. Reaction R01845. No gene is listed for this step.
11) Sedoheptulose 7-phosphate + D-Glyceraldehyde 3-phosphate <=> D-Ribose 5-phosphate + D-Xylulose 5-phosphate (R01641, EC 2.2.1.1). Catalysed by transketolase: tkt, BTJ_406, BTJ_407.
12) D-Ribose 5-phosphate <=> D-Ribulose 5-phosphate (R01056, EC 5.3.1.6). Catalysed by ribose 5-phosphate isomerase A: rpiA (BTJ_950).
13) From the product of step 11: D-Xylulose 5-phosphate => D-Ribulose 5-phosphate. D-Ribulose 5-phosphate <=> D-Xylulose 5-phosphate (R01529, EC 5.1.3.1). Catalysed by ribulose-phosphate 3-epimerase: rpe (BTJ_2854).
14) D-Ribulose 5-phosphate => D-Ribulose 1,5-bisphosphate. Reaction R01523. No gene is listed for this step.

Further reactions:
* (S)-Malate <=> Pyruvate + CO2. (S)-Malate + NADP+ <=> Pyruvate + CO2 + NADPH + H+ (R00216, EC 1.1.1.40). Catalysed by malate dehydrogenase (oxaloacetate-decarboxylating)(NADP+): BTJ_2953, BTJ_2650.

Compounds on the reference map, across all species:
H2O; CO2; Pyruvate; Oxaloacetate; L-Alanine; L-Aspartate; Phosphoenolpyruvate; D-Fructose 6-phosphate; Glycerone phosphate; D-Ribose 5-phosphate; D-Glyceraldehyde 3-phosphate; (S)-Malate; 3-Phospho-D-glycerate; D-Ribulose 5-phosphate; D-Xylulose 5-phosphate; 3-Phospho-D-glyceroyl phosphate; D-Erythrose 4-phosphate; D-Fructose 1,6-bisphosphate; Sedoheptulose 1,7-bisphosphate; D-Ribulose 1,5-bisphosphate; Sedoheptulose 7-phosphate

Name of this pathway: Carbon fixation in photosynthetic organisms - Burkholderia thailandensis E444
KEGG pathway btj00710
Class: Metabolism > Energy metabolism

Modules complete in this genome:
* CAM (Crassulacean acid metabolism), dark (M00168)

Related pathways:
* Glycolysis / Gluconeogenesis; Phenylalanine, tyrosine and tryptophan biosynthesis; Glyoxylate and dicarboxylate metabolism; Other carbon fixation pathways
